One subsystem of Model Exported from COBRA Toolbox (emilpaulitz/PCM), a genome-scale metabolic model of an organism or community that the file does not name: 5 reactions and 1 gene.

1. phosphatic acid phosphatase, EC 3.1.3.4
   H2O, water [chloroplast] + [GP1001] PA(16:0/16:0) [chloroplastMembrane] => Orthophosphate [chloroplast] + [GL0201] DG(16:0/16:0) [chloroplastMembrane]
   Genes: ATTul_0_5G64700
   Evidence: PMID 17652095
   KEGG R02239; MetaNetX MNXR147572

2. phosphatic acid phosphatase, EC 3.1.3.4
   H2O, water [chloroplast] + [GP1001] PA(18:1(9Z)/16:0), prokaryotic [chloroplastMembrane] => Orthophosphate [chloroplast] + [GL0201] DG(18:1(9Z)/16:0), prokaryotic [chloroplastMembrane]
   Genes: ATTul_0_5G64700
   Evidence: PMID 17652095
   KEGG R02239; MetaNetX MNXR147572

3. phosphatic acid phosphatase, EC 3.1.3.4
   H2O, water [chloroplast] + [GP1001] PA(16:0/18:2(9Z,12Z)), eukaryotic [chloroplastMembrane] => Orthophosphate [chloroplast] + [GL0201] DG(16:0/18:2(9Z,12Z)), eukaryotic [chloroplastMembrane]
   Genes: ATTul_0_5G64700
   Evidence: PMID 17652095
   KEGG R02239; MetaNetX MNXR147572

4. phosphatic acid phosphatase, EC 3.1.3.4
   H2O, water [chloroplast] + [GP1001] PA(18:2(9Z,12Z)/18:2(9Z,12Z)) [chloroplastMembrane] => Orthophosphate [chloroplast] + [GL0201] DG(18:2(9Z,12Z)/18:2(9Z,12Z)) [chloroplastMembrane]
   Genes: ATTul_0_5G64700
   Evidence: PMID 17652095
   KEGG R02239; MetaNetX MNXR147572

5. phosphatic acid phosphatase, EC 3.1.3.4
   H2O, water [chloroplast] + [GP1001] PA(18:1(9Z)_18:2(9Z,12Z)) [chloroplastMembrane] => Orthophosphate [chloroplast] + [GL0201] DG(18:1(9Z)_18:2(9Z,12Z)) [chloroplastMembrane]
   Genes: ATTul_0_5G64700
   Evidence: PMID 17652095
   KEGG R02239; MetaNetX MNXR147572

Subsystem: diacylglycerol synthesis, chloroplast